One subsystem of AGORA2 Salmonella enterica subsp enterica serovar Newport str JS09102, a genome-scale metabolic model of Salmonella enterica subsp enterica serovar Newport str JS09102, version 2.01: 16 reactions and 38 genes.

1. S Propane 1 2 diol dehydratase, EC 4.2.1.28
   (S)-propane-1,2-diol → H2O + Propanal  (cytosol)
   Genes: (G209_RS32560 or WP_001256896.1) or (WP_001090597.1 or G209_RS32570) or (G209_RS32565 or WP_000405048.1)
   MetaNetX MNXR7633

2. 2-Hydroxybutyrate:NAD+ Oxidoreductase, EC 1.1.1.27
   2-Hydroxybutyrate + NAD+ ⇌ 2-Oxobutanoate + H+ + NADH  (cytosol)
   Genes: G209_RS39455
   Rhea 36374; KEGG R01000; MetaNetX MNXR94796

3. 2-Oxobutanoate formate lyase, EC 2.3.1.54
   2-Oxobutanoate + CoA → Formate + Propanoyl-CoA  (cytosol)
   Genes: (G209_RS27305 or G209_RS47760 or G209_RS33760 or G209_RS26855) or G209_RS33760
   MetaNetX MNXR3938

4. 2-Methylcitrate Synthase, EC 2.3.3.5
   H2O + Oxaloacetate + Propanoyl-CoA → 2-methylcitrate(3-) + CoA + H+  (cytosol)
   Genes: (G209_RS43780 or WP_000132749.1) or G209_RS45045
   Rhea 23783; KEGG R00931; MetaNetX MNXR101417

5. 2-methylcitrate dehydratase, EC 4.2.1.79
   2-methylcitrate(3-) → (Z)-but-2-ene-1,2,3-tricarboxylate + H2O  (cytosol)
   Genes: WP_000107071.1 or G209_RS43785
   MetaNetX MNXR33677

6. 2-methylisocitrate dehydratase, EC 4.2.1.99
   (Z)-but-2-ene-1,2,3-tricarboxylate + H2O → (2S,3R)-3-hydroxybutane-1,2,3-tricarboxylate  (cytosol)

7. methylisocitrate lyase, EC 4.1.3.30
   (2S,3R)-3-hydroxybutane-1,2,3-tricarboxylate ⇌ Pyruvate + Succinate  (cytosol)
   Genes: G209_RS43775 or WP_000052225.1
   MetaNetX MNXR3442

8. Malonyl CoA pyruvate carboxytransferase
   Malonyl-CoA + Pyruvate ⇌ Acetyl-CoA + Oxaloacetate  (cytosol)
   Genes: G209_RS37060
   MetaNetX MNXR14578

9. S 2 Methyl 3 oxopropanoyl CoA pyruvate carboxyltransferase
   (S)-methylmalonyl-CoA(5-) + Pyruvate ⇌ Oxaloacetate + Propanoyl-CoA  (cytosol)
   Genes: G209_RS37060
   MetaNetX MNXR84576

10. Phosphate acetyltransferase, EC 2.3.1.8
   phosphate + Propanoyl-CoA → CoA + Propanoyl phosphate  (cytosol)
   Genes: WP_001748957.1 or WP_000086692.1 or G209_RS42790
   MetaNetX MNXR4501

11. Propionate kinase, EC 2.7.2.1
   ADP + Propanoyl phosphate ⇌ ATP + Propionate  (cytosol)
   Genes: (G209_RS42795 or WP_000120657.1 or WP_000095689.1 or G209_RS33755) or (G209_RS33755 or WP_001001853.1) or G209_RS32645 or (WP_001001853.1 or G209_RS33755)
   MetaNetX MNXR4375

12. Acetate Coenzyme A Ligase (ADP-Forming), EC 6.2.1.13
   ATP + CoA + Propionate → ADP + phosphate + Propanoyl-CoA  (cytosol)
   Genes: (G209_RS36240 or WP_000083877.1) and (G209_RS43790 or WP_001749094.1)
   MetaNetX MNXR95221

13. Acetyl Coenzyme A Synthase (Propionate), EC 6.2.1.17
   ATP + CoA + Propionate → AMP + Propanoyl-CoA + Diphosphate  (cytosol)
   Genes: WP_001749094.1 or G209_RS43790
   MetaNetX MNXR95222

14. 3-Hydroxypropionate Dehydrogenase, EC 1.1.1.59
   3-hydroxypropionate + NAD+ ⇌ H+ + 3-oxopropanoate + NADH  (cytosol)
   Genes: G209_RS29685
   MetaNetX MNXR161

15. 3-Oxopropanoate:NADP+ oxidoreductase (decarboxylating, CoA-acetylating)
   CoA + 3-oxopropanoate + NADP+ ⇌ H+ + Malonyl-CoA + NADPH  (cytosol)
   Genes: G209_RS38695 or WP_000799940.1 or WP_001289141.1
   MetaNetX MNXR8994

16. Acetoacetyl Coenzyme A:Acetate Coa-Transferase, EC 6.2.1.16
   Acetoacetate + ATP + CoA → Acetoacetyl-CoA + AMP + Diphosphate  (cytosol)
   Genes: unknown gene and (WP_000758418.1 or G209_RS31165)
   Rhea 16120; KEGG R01357; MetaNetX MNXR95136

Subsystem: Propanoate metabolism